One subsystem of Path2Models BMID000000142807, a genome-scale metabolic model of Lactobacillus brevis KB290: 8 reactions and 9 genes.
The model assigns no subsystems; reactions are grouped by the KEGG pathway of their KEGG reaction, so a group may be only a fragment of its pathway. Arrows are two-way because the pipeline did not curate directions.

- CoA + acetoacetyl-CoA(4-) <=> 2 acetyl-CoA(4-) in the intracellular. Acetyl-CoA:acetyl-CoA C-acetyltransferase (EC 2.3.1.16, 2.3.1.9), encoded by LVISKB_2289.
- H(+) + L-glutamine zwitterion + ADP + phosphate <=> NH4(+) + ATP + L-glutamate in the intracellular. L-Glutamate:ammonia ligase (ADP-forming) (EC 6.3.1.2), encoded by LVISKB_0980.
- glycine + (6S)-5,6,7,8-tetrahydrofolate + NAD(+) <=> NADH(2-) + CO(2) + NH4(+) + (6R)-5,10-methylenetetrahydrofolate in the intracellular. glycine synthase (EC 1.4.4.2, 1.8.1.4, 2.1.2.10), encoded by LVISKB_0796 or LVISKB_1667 or LVISKB_1932.
- (6R)-5,10-methylenetetrahydrofolate + H2O + glycine <=> L-serine + (6S)-5,6,7,8-tetrahydrofolate in the intracellular. 5,10-Methylenetetrahydrofolate:glycine hydroxymethyltransferase (EC 2.1.2.1), encoded by LVISKB_0778.
- L-serine + glyoxylate <=> glycine + 3-hydroxypyruvate in the intracellular. L-Serine:glyoxylate aminotransferase (EC 2.6.1.45), encoded by LVISKB_0778.
- H(+) + 3-phospho-D-glycerate + ADP <=> D-glycerate + ATP in the intracellular. ATP:(R)-glycerate 3-phosphotransferase (EC 2.7.1.31), encoded by LVISKB_0424.
- pyruvate + glyoxylate <=> 4-hydroxy-2-oxoglutarate(2-) in the intracellular. 4-hydroxy-2-oxoglutarate glyoxylate-lyase (pyruvate-forming) (EC 4.1.1.3, 4.1.2.14, 4.1.3.16), encoded by LVISKB_0337.
- 2 H2O + dioxygen <=> 2 hydrogen peroxide in the intracellular. hydrogen-peroxide:hydrogen-peroxide oxidoreductase (EC 1.11.1.21, 1.11.1.6), encoded by LVISKB_1065.

Genes: LVISKB_2289, LVISKB_0980, LVISKB_0424, LVISKB_0778, LVISKB_0337, LVISKB_0796, LVISKB_1667, LVISKB_1932, LVISKB_1065

Subsystem: Glyoxylate and dicarboxylate metabolism